AGORA2 Escherichia coli FRIK1997: Plant polysaccharide degradation
Organism: Escherichia coli FRIK1997
6 reactions and 5 genes.

1. UDP-apiose:apigenin 7-O-beta-D-glucoside 2-O-beta-D-apiofuranosyltransferase (ABGAFT)
   Apigenin 7-O-beta-D-glucoside + UDP-apiose <-> Apigenin 7-O-[beta-D-apiosyl-(1->2)-beta-D-glucoside] + proton + UDP  (cytosol)
   Genes: BC48_RS03105

2. ATP:L-arabinose 1-phosphotransferase (ARABPT)
   L-arabinose + ATP <-> ADP + beta-L-Arabinose 1-phosphate  (cytosol)
   Genes: WP_000144081.1 or BC48_RS26370

3. a-galactosidase (melibiose) (GALS3), EC 3.2.1.22
   Water + Melibiose -> D-Galactose + D-glucose  (cytosol)
   Genes: BC48_RS27555

4. a-galactosidase (stachyose) (STYSGH), EC 3.2.1.22
   Water + Stachyose <-> D-Galactose + Raffinose  (cytosol)
   Genes: BC48_RS27555

5. Raffinose galactohydrolase (RAFGH), EC 3.2.1.22
   Water + Raffinose -> D-Galactose + Sucrose  (cytosol)
   Genes: BC48_RS27555

6. Vicianin hydrolase (VCNH)
   Benzaldehyde cyanohydrin + Vicianose <-> Water + (R)-Vicianin  (cytosol)
   Genes: BC48_RS25210